Geraniol degradation in an organism or community that the file does not name
Subsystem of iGEL601 (margu2/iGEL604-GEM), a genome-scale metabolic model of an organism or community that the file does not name. It holds 10 reactions and 8 genes.
The model file names no subsystems; reactions are grouped by the subsystem or pathway that their identifiers have in BiGG, VMH, KEGG or MetaCyc, so a group may be only a fragment of its pathway.

1. geranoyl-CoA:carbon-dioxide ligase (ADP-forming) (R03494)
   ATP + HCO3- + Geranoyl-CoA → ADP + Orthophosphate + H+ + 3-(4-Methylpent-3-en-1-yl)pent-2-enedioyl-CoA
   Genes: IB49_18380 or IB49_18360
   KEGG R03494

2. geranial:NAD+ oxidoreductase (R08086)
   H2O + NAD+ + Geranial → NADH + 2 H+ + Geranic acid
   Genes: IB49_05715
   KEGG R08086

3. 7-methyl-3-oxo-6-octenoyl-CoA:acetyl-CoA C-acyltransferase (R08091)
   CoA + 7-Methyl-3-oxo-6-octenoyl-CoA → Acetyl-CoA + 5-Methylhex-4-enoyl-CoA
   Genes: IB49_07135 or IB49_05740
   KEGG R08091

4. 3-hydroxy-5-methylhex-4-enoyl-CoA hydro-lyase (R08093)
   H2O + (2E)-5-Methylhexa-2,4-dienoyl-CoA ⇌ 3-Hydroxy-5-methylhex-4-enoyl-CoA
   Genes: IB49_09530 or IB49_05315
   KEGG R08093

5. 3-hydroxy-5-methylhex-4-enoyl-CoA:NAD+ oxidoreductase (R08094)
   NAD+ + 3-Hydroxy-5-methylhex-4-enoyl-CoA ⇌ NADH + H+ + 5-Methyl-3-oxo-4-hexenoyl-CoA
   Genes: IB49_09530
   KEGG R08094

6. 3-methylcrotonyl-CoA:acetyl-CoA C-acyltransferase (R08095)
   CoA + 5-Methyl-3-oxo-4-hexenoyl-CoA → Acetyl-CoA + 3-Methylcrotonyl-CoA
   Genes: IB49_07135 or IB49_05740
   KEGG R08095

7. alcohol dehydrogenase [NAD(P)+] (R10125)
   NAD+ + beta-Citronellol ⇌ NADH + H+ + (R)-(+)-Citronellal
   Genes: IB49_15495
   KEGG R10125

8. rxn07876 (R08087)
   H2O + NAD+ + (R)-(+)-Citronellal → NADH + H+ + Citronellate
   Genes: IB49_15495
   KEGG R08087

9. alcohol dehydrogenase [NAD(P)+] (R10126)
   NAD+ + (-)-Citronellol ⇌ NADH + H+ + (S)-(-)-Citronellal
   Genes: IB49_15495
   KEGG R10126

10. rxn07885 (R08096)
   H2O + NAD+ + (S)-(-)-Citronellal → NADH + H+ + Citronellate
   Genes: IB49_15495
   KEGG R08096